Cardiolipin Biosynthesis CL(i-12:0/i-18:0/a-17:0/a-21:0)[rac] (SMP0523070)

Organism: Mus musculus
Category: Metabolite Pathway / Metabolic

Summary:
Cardiolipin (CL) is an important component of the inner mitochondrial membrane where it constitutes about 20% of the total lipid composition. It is essential for the optimal function of numerous enzymes that are involved in mitochondrial energy metabolism (Wikipedia). Cardiolipin biosynthesis occurs mainly in the mitochondria, but there also exists an alternative synthesis route for CDP-diacylglycerol that takes place in the endoplasmic reticulum. This second route may supplement this pathway. All membrane-localized enzymes are coloured dark green in the image. First, dihydroxyacetone phosphate (or glycerone phosphate) from glycolysis is used by the cytosolic enzyme glycerol-3-phosphate dehydrogenase [NAD(+)] to synthesize sn-glycerol 3-phosphate. Second, the mitochondrial outer membrane enzyme glycerol-3-phosphate acyltransferase esterifies an acyl-group to the sn-1 position of sn-glycerol 3-phosphate to form 1-acyl-sn-glycerol 3-phosphate (lysophosphatidic acid or LPA). Third, the enzyme 1-acyl-sn-glycerol-3-phosphate acyltransferase converts LPA into phosphatidic acid (PA or 1,2-diacyl-sn-glycerol 3-phosphate) by esterifying an acyl-group to the sn-2 position of the glycerol backbone. PA is then transferred to the inner mitochondrial membrane to continue cardiolipin synthesis. Fourth, magnesium-dependent phosphatidate cytidylyltransferase catalyzes the conversion of PA into CDP-diacylglycerol. Fifth, CDP-diacylglycerol--glycerol-3-phosphate 3-phosphatidyltransferase synthesizes phosphatidylglycerophosphate (PGP). Sixth, phosphatidylglycerophosphatase and protein-tyrosine phosphatase dephosphorylates PGP to form phosphatidylglycerol (PG). Last, cardiolipin synthase catalyzes the synthesis of cardiolipin by transferring a phosphatidyl group from a second CDP-diacylglycerol to PG. It requires a divalent metal cation cofactor.

References:
PMID 3027100, PMID 3755721, PMID 3015943, PMID 1721057, PMID 16682971, PMID 16141072